AGORA2 Lachnoclostridium nov ERR171281: Fatty acid oxidation
Organism: Lachnoclostridium nov ERR171281
9 reactions and 11 genes.
Reactions are grouped by the subsystem they have in other AGORA2 strains.

- Acetyl-CoA + Butanoyl-CoA <=> 3-Oxohexanoyl-CoA + CoA in the cytoplasm. acetyl-CoA C-acyltransferase (butanoyl-CoA) (r) (EC 2.3.1.16), encoded by ERR171281.contigs.RAST.CDS.1372 or ERR171281.contigs.RAST.CDS.5400 or ERR171281.contigs.RAST.CDS.1372 or ERR171281.contigs.RAST.CDS.5400.
- Acetyl-CoA + Hexanoyl-CoA (n-C6:0CoA) <=> 3-Oxooctanoyl-CoA + CoA in the cytoplasm. acetyl-CoA C-acyltransferase (hexanoyl-CoA) (r) (EC 2.3.1.16), encoded by ERR171281.contigs.RAST.CDS.1372 or ERR171281.contigs.RAST.CDS.5400.
- Acetyl-CoA + Octanoyl-CoA (n-C8:0CoA) <=> 3-Oxodecanoyl-CoA + CoA in the cytoplasm. acetyl-CoA C-acyltransferase (octanoyl-CoA) (r) (EC 2.3.1.16), encoded by ERR171281.contigs.RAST.CDS.5400 or ERR171281.contigs.RAST.CDS.1372.
- Acetyl-CoA + Decanoyl-CoA (n-C10:0CoA) <=> 3-Oxododecanoyl-CoA + CoA in the cytoplasm. acetyl-CoA C-acyltransferase (decanoyl-CoA) (r) (EC 2.3.1.16), encoded by ERR171281.contigs.RAST.CDS.1372 or ERR171281.contigs.RAST.CDS.5400.
- Acetyl-CoA + Dodecanoyl-CoA (n-C12:0CoA) <=> 3-Oxotetradecanoyl-CoA + CoA in the cytoplasm. acetyl-CoA C-acyltransferase (dodecanoyl-CoA) (r) (EC 2.3.1.16), encoded by ERR171281.contigs.RAST.CDS.5400 or ERR171281.contigs.RAST.CDS.1372.
- Acetyl-CoA + Tetradecanoyl-CoA (n-C14:0CoA) <=> 3-oxopalmitoyl-CoA(4-) + CoA in the cytoplasm. acetyl-CoA C-acyltransferase (tetradecanoyl-CoA) (r) (EC 2.3.1.16), encoded by ERR171281.contigs.RAST.CDS.1372 or ERR171281.contigs.RAST.CDS.5400.
- Acetyl-CoA + ATP + Bicarbonate => ADP + H+ + Malonyl-CoA + phosphate in the cytoplasm. Acetyl Coenzyme A Carboxylase (EC 6.4.1.2), encoded by ERR171281.contigs.RAST.CDS.3497 or ERR171281.contigs.RAST.CDS.3496.
- acyl carrier protein + Malonyl-CoA <=> CoA + Malonyl-[acyl-carrier protein] in the cytoplasm. Malonyl Coenzyme A-Acp Transacylase (EC 2.3.1.85), encoded by ERR171281.contigs.RAST.CDS.3954 or ERR171281.contigs.RAST.CDS.4786.
- acyl carrier protein + Acetyl-CoA <=> Acetyl-ACP + CoA in the cytoplasm. Acetyl Coenzyme A Acp Transacylase (EC 2.3.1.38), encoded by (ERR171281.contigs.RAST.CDS.5088 or ERR171281.contigs.RAST.CDS.3952) and (ERR171281.contigs.RAST.CDS.3957 or ERR171281.contigs.RAST.CDS.5089 or ERR171281.contigs.RAST.CDS.2402).

Genes: ERR171281.contigs.RAST.CDS.1372, ERR171281.contigs.RAST.CDS.5400, ERR171281.contigs.RAST.CDS.3497, ERR171281.contigs.RAST.CDS.3496, ERR171281.contigs.RAST.CDS.5088, ERR171281.contigs.RAST.CDS.3952, ERR171281.contigs.RAST.CDS.3957, ERR171281.contigs.RAST.CDS.5089, ERR171281.contigs.RAST.CDS.2402, ERR171281.contigs.RAST.CDS.3954, ERR171281.contigs.RAST.CDS.4786